Path2Models BMID000000142724: Aminoacyl-tRNA biosynthesis
Organism: Riemerella anatipestifer (strain ATCC 11845 / DSM 15868 / JCM 9532 / NCTC 11014)
22 reactions and 22 genes.
The model assigns no subsystems; reactions are grouped by the KEGG pathway of their KEGG reaction, so a group may be only a fragment of its pathway. Arrows are two-way because the pipeline did not curate directions.

1. 10-Formyltetrahydrofolate:L-methionyl-tRNA N-formyltransferase, EC 2.1.2.9
   (6S)-5,6,7,8-tetrahydrofolate + N-formylmethionyl-tRNA(fMet) <=> 10-formyltetrahydrofolate(2-) + Met-tRNA(Met)  (intracellular)
   Genes: RA0C_0865

2. L-Methionine:tRNAMet ligase (AMP-forming), EC 6.1.1.10
   H(+) + diphosphate(3-) + AMP + Met-tRNA(Met) <=> ATP + L-methionine zwitterion + tRNA(Met)  (intracellular)
   Genes: RA0C_0610

3. L-glutamate:tRNA(Glu) ligase (AMP-forming), EC 6.1.1.17, 6.1.1.24
   ATP + L-glutamate + tRNA(Glu) <=> diphosphate(3-) + AMP + L-glutamyl-tRNA(Glu)  (intracellular)
   Genes: RA0C_1091

4. L-Isoleucine:tRNA(Ile) ligase (AMP-forming), EC 6.1.1.5
   H(+) + diphosphate(3-) + AMP + L-isoleucyl-tRNA(Ile) <=> L-isoleucine zwitterion + ATP + tRNA(Ile)  (intracellular)
   Genes: RA0C_1394

5. L-Asparagine:tRNA(Asn) ligase (AMP-forming), EC 6.1.1.22
   H(+) + diphosphate(3-) + AMP + Asn-tRNA(Asn) <=> L-asparagine zwitterion + ATP + tRNA(Asn)  (intracellular)
   Genes: RA0C_1834

6. L-Histidine:tRNA(His) ligase (AMP-forming), EC 6.1.1.21
   H(+) + diphosphate(3-) + AMP + L-histidyl-tRNA(His) <=> L-histidine zwitterion + ATP + tRNA(His)  (intracellular)
   Genes: RA0C_0563

7. L-Phenylalanine:tRNA(Ala) ligase (AMP-forming), EC 6.1.1.20
   H(+) + diphosphate(3-) + AMP + L-phenylalanyl-tRNA(Phe) <=> ATP + tRNA(Phe) + L-phenylalanine  (intracellular)
   Genes: RA0C_0592 or RA0C_1931

8. L-Arginine:tRNA(Arg) ligase (AMP-forming), EC 6.1.1.19
   2 H(+) + diphosphate(3-) + AMP + Arg-tRNA(Arg) <=> ATP + L-argininium(1+) + tRNA(Arg)  (intracellular)
   Genes: RA0C_1012

9. L-Glutamine:tRNA(Gln) ligase (AMP-forming), EC 6.1.1.18
   H(+) + diphosphate(3-) + AMP + Gln-tRNA(Gln) <=> ATP + L-glutamine zwitterion + tRNA(Gln)  (intracellular)
   Genes: RA0C_0654

10. L-Cysteine:tRNA(Cys) ligase (AMP-forming), EC 6.1.1.16
   H(+) + ATP + L-cysteine zwitterion + tRNA(Cys) <=> diphosphate(3-) + AMP + L-cysteinyl-tRNA(Cys)  (intracellular)
   Genes: RA0C_1714

11. glycine:tRNA(Gly) ligase (AMP-forming), EC 6.1.1.14
   H(+) + diphosphate(3-) + AMP + glycyl-tRNA(Gly) <=> glycine + ATP + tRNA(Gly)  (intracellular)
   Genes: RA0C_1655

12. L-Aspartate:tRNA(Asp) ligase (AMP-forming), EC 6.1.1.12, 6.1.1.23
   ATP + L-aspartate(1-) + tRNA(Asp) <=> diphosphate(3-) + AMP + L-aspartyl-tRNA(Asn)  (intracellular)
   Genes: RA0C_0400

13. L-Serine:tRNA(Ser) ligase (AMP-forming), EC 6.1.1.11
   H(+) + diphosphate(3-) + AMP + L-seryl-tRNA(Ser) <=> ATP + L-serine + tRNA(Ser)  (intracellular)
   Genes: RA0C_1222

14. L-serine:tRNASec ligase (AMP-forming), EC 6.1.1.11
   H(+) + ATP + L-serine + tRNA(Sec) <=> diphosphate(3-) + AMP + L-seryl-tRNA(Sec)  (intracellular)
   Genes: RA0C_1222

15. L-Valine:tRNAVal ligase (AMP-forming), EC 6.1.1.9
   H(+) + diphosphate(3-) + AMP + L-valyl-tRNA(Val) <=> L-valine zwitterion + ATP + tRNA(Val)  (intracellular)
   Genes: RA0C_0924

16. L-Alanine:tRNA(Ala) ligase (AMP-forming), EC 6.1.1.7
   H(+) + diphosphate(3-) + AMP + Ala-tRNA(Ala) <=> ATP + L-alanine zwitterion + tRNA(Ala)  (intracellular)
   Genes: RA0C_1844

17. L-Lysine:tRNALys ligase (AMP-forming), EC 6.1.1.6
   H(+) + ATP + L-lysinium(1+) + MNXM95609 <=> diphosphate(3-) + AMP + L-lysyl-tRNA(Lys)  (intracellular)
   Genes: RA0C_0461

18. L-Leucine:tRNA(Leu) ligase (AMP-forming), EC 6.1.1.4
   H(+) + diphosphate(3-) + AMP + Leu-tRNA(Leu) <=> L-leucine zwitterion + ATP + tRNA(Leu)  (intracellular)
   Genes: RA0C_1213

19. L-Threonine:tRNA(Thr) ligase (AMP-forming), EC 6.1.1.3
   H(+) + diphosphate(3-) + AMP + L-threonyl-tRNA(Thr) <=> L-threonine zwitterion + ATP + tRNA(Thr)  (intracellular)
   Genes: RA0C_0449

20. L-Tryptophan -tRNA(Trp) ligase (AMP-forming), EC 6.1.1.2
   H(+) + diphosphate(3-) + AMP + L-tryptophyl-tRNA(Trp) <=> ATP + tRNA(Trp) + L-tryptophan zwitterion  (intracellular)
   Genes: RA0C_1537

21. L-Tyrosine:tRNA(Tyr) ligase (AMP-forming), EC 6.1.1.1
   H(+) + diphosphate(3-) + AMP + L-tyrosyl-tRNA(Tyr) <=> ATP + L-tyrosine zwitterion + tRNA(Tyr)  (intracellular)
   Genes: RA0C_0886

22. L-proline:tRNA(Pro) ligase (AMP-forming), EC 6.1.1.15
   H(+) + diphosphate(3-) + AMP + L-prolyl-tRNA(Pro) <=> L-proline + ATP + tRNA(Pro)  (intracellular)
   Genes: RA0C_0910